# Cardiolipin Biosynthesis CL(a-13:0/i-21:0/a-25:0/a-25:0) (SMP0048250, PW049156)

Organism: Homo sapiens
Category: Disease

## Description
Cardiolipin (CL) is an important component of the inner mitochondrial membrane where it constitutes about 20% of the total lipid composition. It is essential for the optimal function of numerous enzymes that are involved in mitochondrial energy metabolism. (Wikipedia) Cardiolipin biosynthesis occurs mainly in the mitochondria, but there also exists an alternative synthesis route for CDP-diacylglycerol that takes place in the endoplasmic reticulum. This second route may supplement this pathway. All membrane-localized enzymes are coloured dark green in the image. First, dihydroxyacetone phosphate (or glycerone phosphate) from glycolysis is used by the cytosolic enzyme glycerol-3-phosphate dehydrogenase [NAD(+)] to synthesize sn-glycerol 3-phosphate. Second, the mitochondrial outer membrane enzyme glycerol-3-phosphate acyltransferase esterifies an acyl-group to the sn-1 position of sn-glycerol 3-phosphate to form 1-acyl-sn-glycerol 3-phosphate (lysophosphatidic acid or LPA). Third, the enzyme 1-acyl-sn-glycerol-3-phosphate acyltransferase converts LPA into phosphatidic acid (PA or 1,2-diacyl-sn-glycerol 3-phosphate) by esterifying an acyl-group to the sn-2 position of the glycerol backbone. PA is then transferred to the inner mitochondrial membrane to continue cardiolipin synthesis. Fourth, magnesium-dependent phosphatidate cytidylyltransferase catalyzes the conversion of PA into CDP-diacylglycerol. Fifth, CDP-diacylglycerol--glycerol-3-phosphate 3-phosphatidyltransferase synthesizes phosphatidylglycerophosphate (PGP). Sixth, phosphatidylglycerophosphatase and protein-tyrosine phosphatase dephosphorylates PGP to form phosphatidylglycerol (PG). Last, cardiolipin synthase catalyzes the synthesis of cardiolipin by transferring a phosphatidyl group from a second CDP-diacylglycerol to PG. It requires a divalent metal cation cofactor. Newly synthesized cardiolipins undergo remodeling, a process carried out by the enzyme tafazzin. A mutated tafazzin gene disrupts this post-synthetic remodeling and causes Barth syndrome (BTHS), an X-linked human disease (PMID: 16973164). BTHS patients seem to lack acyl specificity and consequently, many potential cardiolipin species can exist (PMID: 16226238).

## Proteins
Phosphatidate cytidylyltransferase 2 (CDS2, O95674); Cardiolipin synthase (CRLS1, Q9UJA2); CDP-diacylglycerol--glycerol-3-phosphate 3-phosphatidyltransferase, mitochondrial (PGS1, Q32NB8); Glycerol-3-phosphate acyltransferase 1, mitochondrial (GPAM, Q9HCL2); Glycerol-3-phosphate dehydrogenase [NAD(+)], cytoplasmic (GPD1, P21695); Phosphatidylglycerophosphatase and protein-tyrosine phosphatase 1 (PTPMT1, Q8WUK0); 1-acyl-sn-glycerol-3-phosphate acyltransferase epsilon (AGPAT5, Q9NUQ2)

## Metabolites
Anteisotridecanoyl-CoA; CDP-DG(a-13:0/i-21:0); CDP-DG(a-25:0/a-25:0); CL(a-13:0/i-21:0/a-25:0/a-25:0); Coenzyme A; Cytidine monophosphate; Cytidine triphosphate; Dihydroxyacetone phosphate; Glycerol 3-phosphate; Hydrogen Ion; Isoheneicosanoyl-CoA; LPA(a-13:0/0:0); NAD; NADH; PA(a-13:0/i-21:0); PG(a-13:0/i-21:0); PGP(a-13:0/i-21:0); Phosphate; Pyrophosphate; Water

## Reactions and transport
1. NADH + Dihydroxyacetone phosphate + Hydrogen Ion => NAD + Glycerol 3-phosphate; enzyme: Glycerol-3-phosphate dehydrogenase [NAD(+)], cytoplasmic (GPD1)
2. Anteisotridecanoyl-CoA + Glycerol 3-phosphate => Coenzyme A + LPA(a-13:0/0:0); enzyme: Glycerol-3-phosphate acyltransferase 1, mitochondrial (GPAM)
3. Isoheneicosanoyl-CoA + LPA(a-13:0/0:0) => Coenzyme A + PA(a-13:0/i-21:0); enzyme: 1-acyl-sn-glycerol-3-phosphate acyltransferase epsilon (AGPAT5)
4. Cytidine triphosphate + PA(a-13:0/i-21:0) => CDP-DG(a-13:0/i-21:0) + Pyrophosphate; enzyme: Phosphatidate cytidylyltransferase 2 (CDS2); EC 2.7.7.41
5. CDP-DG(a-13:0/i-21:0) + Glycerol 3-phosphate => Cytidine monophosphate + PGP(a-13:0/i-21:0); enzyme: CDP-diacylglycerol--glycerol-3-phosphate 3-phosphatidyltransferase, mitochondrial (PGS1); EC 2.7.8.5
6. PGP(a-13:0/i-21:0) + Water => PG(a-13:0/i-21:0) + Phosphate; enzyme: Phosphatidylglycerophosphatase and protein-tyrosine phosphatase 1 (PTPMT1)
7. PG(a-13:0/i-21:0) + CDP-DG(a-25:0/a-25:0) => Cytidine monophosphate + CL(a-13:0/i-21:0/a-25:0/a-25:0); enzyme: Cardiolipin synthase (CRLS1)

## Linked pathways
Glycolysis via Dihydroxyacetone phosphate

## References
PMID 16678169, PMID 21173190, PMID 22409430, PMID 18238778, PMID 16460752, PMID 24549054, PMID 7772607, PMID 14702039, PMID 17974005